Path2Models BMID000000142379: Synthesis and degradation of ketone bodies
Organism: Pan paniscus
5 reactions and 9 genes.
The model assigns no subsystems; reactions are grouped by the KEGG pathway of their KEGG reaction, so a group may be only a fragment of its pathway. Arrows are two-way because the pipeline did not curate directions.

- (R)-3-hydroxybutanoate + NAD(+) ⇌ H(+) + NADH(2-) + acetoacetate in the intracellular. (R)-3-Hydroxybutanoate:NAD+ oxidoreductase (EC 1.1.1.30), encoded by BDH1 or BDH2.
- acetoacetate + acetyl-CoA(4-) ⇌ (3S)-3-hydroxy-3-methylglutaryl-CoA(5-) in the intracellular. (S)-3-hydroxy-3-methylglutaryl-CoA acetoacetate-lyase (acetyl-CoA-forming) (EC 4.1.3.4), encoded by HMGCL.
- H(+) + CoA + (3S)-3-hydroxy-3-methylglutaryl-CoA(5-) ⇌ acetoacetyl-CoA(4-) + H2O + acetyl-CoA(4-) in the intracellular. acetyl-CoA:acetoacetyl-CoA C-acetyltransferase (thioester-hydrolysing, carboxymethyl-forming) (EC 2.3.3.10, 4.1.3.5), encoded by HMGCS2 or HMGCS1.
- CoA + acetoacetyl-CoA(4-) ⇌ 2 acetyl-CoA(4-) in the intracellular. Acetyl-CoA:acetyl-CoA C-acetyltransferase (EC 2.3.1.16, 2.3.1.9), encoded by ACAT1 or ACAT2.
- acetoacetate + succinyl-CoA(5-) ⇌ acetoacetyl-CoA(4-) + succinate(2-) in the intracellular. succinyl-CoA:acetoacetate CoA-transferase (EC 2.8.3.5), encoded by OXCT1 or OXCT2.